One subsystem of SRR9275499.asm1 (Gibbons-Lab/2021_microbiome_course_data), a genome-scale metabolic model of an organism or community that the file does not name: 4 reactions and 2 genes.
The model file names no subsystems; reactions are grouped by the subsystem or pathway that their identifiers have in BiGG, VMH, KEGG or MetaCyc, so a group may be only a fragment of its pathway.

reaction | equation | compartment | EC | gene rule | PMID
Chloramphenicol extrusion via ABC system | ATP [cytosol] + Chloramphenicol [cytosol] + H2O [cytosol] → ADP [cytosol] + Chloramphenicol [extracellular space] + H+ [cytosol] + Phosphate [cytosol] | several | - | k141_97_64 | -
Formaldehyde extrusion  pp | Formaldehyde [cytosol] + H+ [periplasm] → Formaldehyde [periplasm] + H+ [cytosol] | several | - | k141_60_61 | -
Indole 3 acetic acid export  periplasm | H+ [periplasm] + Indole 3 acetate [cytosol] → H+ [cytosol] + Indole 3 acetate [periplasm] | several | - | - | -
Phenylethanol extrusiont via ABC system | ATP [cytosol] + H2O [cytosol] + Phenylethyl alcohol [cytosol] → ADP [cytosol] + H+ [cytosol] + Phenylethyl alcohol [extracellular space] + Phosphate [cytosol] | several | - | k141_97_64 | -

Genes: k141_97_64, k141_60_61

Subsystem: Transport, solvent extrusion